SRR9206389.asm1 (Gibbons-Lab/2021_microbiome_course_data): Methionine Metabolism
Organism: an organism or community that the file does not name
26 reactions and 19 genes.
The model file names no subsystems; reactions are grouped by the subsystem or pathway that their identifiers have in BiGG, VMH, KEGG or MetaCyc, so a group may be only a fragment of its pathway.

1. Acireductone dioxygenase (ARD_1), EC 1.13.11.54
   1,2-Dihydroxy-5-(methylthio)pent-1-en-3-one + O2 → 4-Methylthio-2-oxobutanoate + Formate + H+  (cytosol)

2. Methionine transaminase (ARAT), EC 2.6.1.5, 2.6.1.57
   4-Methylthio-2-oxobutanoate + L-Glutamate ⇌ 2-Oxoglutarate + H+ + L-Methionine  (cytosol)
   Genes: k141_66_169

3. Methionine adenosyltransferase (METAT), EC 2.5.1.6
   ATP + H2O + L-Methionine → S-Adenosyl-L-methionine + Phosphate + Diphosphate  (cytosol)
   Genes: k141_55_16

4. Homocysteine S-methyltransferase (HCYSMT), EC 2.1.1.10
   S-Adenosyl-L-methionine + L-Homocysteine → S-Adenosyl-L-homocysteine + H+ + L-Methionine  (cytosol)
   Genes: k141_36_36 or k141_67_244

5. S-adenosylhomocysteine nucleosidase (AHCYSNS), EC 3.2.2.9
   S-Adenosyl-L-homocysteine + H2O → Adenine + S-Ribosyl-L-homocysteine  (cytosol)
   Genes: k141_36_23

6. Adenosylhomocysteinase (AHCi), EC 3.3.1.1
   S-Adenosyl-L-homocysteine + H2O ⇌ Adenosine + L-Homocysteine  (cytosol)
   Genes: k141_93_55

7. Cystathionine beta synthase (CYSTS), EC 4.2.1.22
   L-Homocysteine + L-Serine → L-Cystathionine + H2O  (cytosol)
   Genes: k141_53_20 or k141_94_39

8. Cystathionine g lyase (CYSTGL), EC 4.4.1.1
   L-Cystathionine + H2O → 2-Oxobutanoate + L-Cysteine + Ammonium  (cytosol)
   Genes: k141_33_128 or k141_58_39 or k141_69_135

9. Metb1 (rev) (METB1), EC 2.5.1.48
   O Acetyl L homoserine + L-Cysteine ⇌ Acetate + L-Cystathionine + H+  (cytosol)
   Genes: k141_33_128

10. HCYSS2
   Acetate + H+ + L-Homocysteine + Sulfite + Oxidized thioredoxin → O Acetyl L homoserine + Reduced thioredoxin + Thiosulfate  (cytosol)
   Genes: k141_33_128

11. O acetylhomoserine  thiol  lyase (AHSERL), EC 2.5.1.49
   O Acetyl L homoserine + Methanethiol → Acetate + H+ + L-Methionine  (cytosol)
   Genes: k141_33_128 or (k141_53_20 and k141_69_135)

12. Methionine g lyase (METGL), EC 4.4.1.11
   H2O + L-Methionine → 2-Oxobutanoate + Methanethiol + Ammonium  (cytosol)
   Genes: k141_33_128 or k141_69_135

13. Methionine oxidation (spontaneous) (METOX1s)
   Hydrogen peroxide + L-Methionine → H2O + L-Methionine Sulfoxide  (cytosol)
   Genes: none (spontaneous)

14. L-methionine-S-oxide reductase (METSOXR1), EC 1.8.4.13, 1.8.4.14
   L-Methionine Sulfoxide + Reduced thioredoxin → H2O + L-Methionine + Oxidized thioredoxin  (cytosol)
   Genes: k141_50_45 or k141_69_111 or (k141_50_45 and k141_69_111) or (k141_50_45 and k141_90_386) or (k141_67_219 and k141_69_111) or (k141_67_219 and k141_90_386)

15. Methionine oxidation 2 (spontaneous) (METOX2s)
   Hydrogen peroxide + L-Methionine → H2O + L-methionine-R-sulfoxide  (cytosol)
   Genes: none (spontaneous)

16. L-methionine-R-sulfoxide reductase (METSOXR2), EC 1.8.4.14
   L-methionine-R-sulfoxide + Reduced thioredoxin → H2O + L-Methionine + Oxidized thioredoxin  (cytosol)
   Genes: k141_50_45 or k141_69_111 or (k141_50_45 and k141_69_111) or (k141_50_45 and k141_90_386) or (k141_67_219 and k141_69_111) or (k141_67_219 and k141_90_386)

17. MS_1
   L-Homocysteine + 5 Methyltetrahydropteroyltri L glutamate C25H36N8O12 ⇌ Tetrahydropteroyltri L glutamate C24H34N8O12 + L-Methionine  (cytosol)
   Genes: k141_90_30

18. O acetylhomoserine  thiol  lyase (AHSERL2), EC 2.5.1.49
   O Acetyl L homoserine + Hydrogen sulfide → Acetate + H+ + L-Homocysteine  (cytosol)
   Genes: k141_33_128 or k141_69_135

19. Methionine synthase (METS), EC 2.1.1.13
   5-Methyltetrahydrofolate + L-Homocysteine → H+ + L-Methionine + 5,6,7,8-Tetrahydrofolate  (cytosol)
   Genes: k141_67_244

20. O succinylhomoserine lyase  H2S (SHSL2), EC 2.5.1.-, 2.5.1.48
   Hydrogen sulfide + O-Succinyl-L-homoserine ⇌ L-Homocysteine + Succinate + H+  (cytosol)
   Genes: k141_69_135

21. O-succinylhomoserine lyase (H2S) (SHSL2r), EC 2.5.1.-, 2.5.1.48
   Hydrogen sulfide + O-Succinyl-L-homoserine ⇌ H+ + L-Homocysteine + Succinate  (cytosol)
   Genes: k141_33_128

22. Cystathionine b-lyase (CYSTL), EC 4.4.1.8
   L-Cystathionine + H2O → L-Homocysteine + Ammonium + Pyruvate  (cytosol)
   Genes: k141_33_128 or k141_58_38 or k141_58_39 or k141_90_141

23. O-succinylhomoserine lyase (L-cysteine) (SHSL1), EC 2.5.1.48
   L-Cysteine + O-Succinyl-L-homoserine → L-Cystathionine + H+ + Succinate  (cytosol)
   Genes: k141_33_128 or k141_69_135

24. Homoserine O trans acetylase (HSERTA), EC 2.3.1.31
   Acetyl-CoA + L-Homoserine → O Acetyl L homoserine + CoA  (cytosol)
   Genes: k141_33_128 or k141_66_172

25. Homoserine O-succinyltransferase (HSST), EC 2.3.1.46
   L-Homoserine + Succinyl-CoA → CoA + O-Succinyl-L-homoserine  (cytosol)
   Genes: k141_66_172

26. O succinylhomoserine lyase  elimination   reversible (SHSL4r), EC 2.5.1.48, 4.2.99.9
   H2O + O-Succinyl-L-homoserine → 2-Oxobutanoate + H+ + Ammonium + Succinate  (cytosol)
   Genes: k141_33_128 or k141_69_135